AGORA2 Escherichia coli KTE153: Reactions with no subsystem
Organism: Escherichia coli KTE153
39 reactions and 18 genes.

1. ATP synthase (four protons for one ATP), periplasmatic
   ADP [cytosol] + 4 H+ [periplasm] + phosphate [cytosol] → ATP [cytosol] + H2O [cytosol] + 3 H+ [cytosol]

2. cytochrome oxidase bd (ubiquinol-8: 2 protons), periplasmatic
   2 H+ [cytosol] + 0.5 O2 [cytosol] + Ubiquinol-8 [cytosol] → H2O [cytosol] + 2 H+ [periplasm] + Ubiquinone-8 [cytosol]

3. formate dehydrogenase (quinone-8: 2 protons), periplasmatic
   Formate [cytosol] + 3 H+ [cytosol] + Ubiquinone-8 [cytosol] → CO2 [cytosol] + 2 H+ [periplasm] + Ubiquinol-8 [cytosol]

4. FMNH2-dependent monooxygenase, EC 1.14.14.5
   Reduced FMN + Isethionic acid + O2 → FMN + glycolaldehyde + H2O + H+ + Sulfite  (cytosol)
   Genes: WKA_RS18020 or WP_000055976.1
   MetaNetX MNXR82815

5. FMNH2-dependent monooxygenase (methanesulfonate), EC 1.14.14.34, 1.14.14.5, 1.14.14.
   Reduced FMN + methanesulfonate + O2 → formaldehyde + FMN + H2O + H+ + Sulfite  (cytosol)
   Genes: WP_000055976.1 or WKA_RS18020
   MetaNetX MNXR82816

6. FMNH2-dependent monooxygenase (ethanesulfonate)
   ethanesulfonate + Reduced FMN + O2 → Acetaldehyde + FMN + H2O + H+ + Sulfite  (cytosol)
   Genes: WKA_RS18020 or WP_000055976.1
   MetaNetX MNXR82817

7. FMNH2-dependent monooxygenase (butanesulfonate), EC 1.14.14.5
   butanesulfonate + Reduced FMN + O2 → Butanal + FMN + H2O + H+ + Sulfite  (cytosol)
   Genes: WKA_RS18020 or WP_000055976.1
   MetaNetX MNXR82818

8. FMN-dependent monooxygenase (hexanesulfonate)
   Reduced FMN + hexanesulfonate + O2 → FMN + H2O + H+ + hexanal + Sulfite  (cytosol)
   Genes: WP_000055976.1 or WKA_RS18020
   MetaNetX MNXR94327

9. FMNH2-dependent monooxygenase (sulfoacetate)
   Reduced FMN + O2 + sulfoacetate → FMN + glyoxylate + H2O + H+ + Sulfite  (cytosol)
   Genes: WKA_RS18020 or WP_000055976.1
   MetaNetX MNXR82820

10. Fe2 NAD oxidoreductase
   2 Fe2+ + H+ + NAD+ ⇌ 2 Fe3+ + NADH  (cytosol)
   Genes: WKA_RS18615
   MetaNetX MNXR7459

11. bio1
   0.0030965 10-Formyltetrahydrofolate + 0.0030965 2-Demethylmenaquinone 8 + 0.0030965 5-Methyltetrahydrofolate + 0.0030965 acyl carrier protein + 0.025011 Peptidoglycan polymer (n subunits) + 0.0030965 Adenosylcobalamin + 0.42793 L-alanine + 0.0030965 S-Adenosyl-L-methionine + 0.2467 L-arginine + 0.20083 L-asparagine + 0.20083 L-aspartate + 40.1102 ATP + 0.0030965 calcium(2+) + 0.0030965 Chloride + 0.010648 cardiolipin (tetraoctadecanoyl, n-C18:0) + 0.010648 cardiolipin (14-methyl-hexadecanoyl, anteiso-C17) + 0.010648 cardiolipin (15-methyl-hexadecanoyl, iso-C17) + 0.0030965 CoA + 0.0030965 Co2+ + 0.025011 core oligosaccharide lipid A + 0.084104 CTP + 0.0030965 Cu2+ + 0.076147 L-cysteine + 0.01586 dATP + 0.016181 dCTP + 0.016181 dGTP + DNA replication + 0.02504 dTDP-L-rhamnose + 0.01586 dTTP + 0.0030965 FAD + 0.0030965 Fe2+ + 0.0030965 Fe3+ + 0.21909 L-glutamine + 0.21909 L-glutamate + 0.50987 Glycine + 0.0030965 Reduced glutathione + 0.13541 GTP + 35.5403 H2O + 0.079264 L-histidine + 0.2418 L-isoleucine + 0.0030965 potassium + 0.02504 KDO(2)-lipid IV(A) with laurate + 0.37539 L-leucine + 0.28544 L-lysine + 0.1278 L-methionine + 0.0030965 magnesium + 0.0030965 Mn2+ + 0.0030965 Menaquinone 8 + 0.0030965 NAD+ + 0.0030965 NADP+ + 0.010648 phosphatidylethanolamine (dioctadecanoyl, n-C18:0) + 0.010648 Phosphatidylethanolamine (14-methyl-hexadecanoyl, anteiso-C17) + 0.010648 Phosphatidylethanolamine (15-methyl-hexadecanoyl, iso-C17) + 0.010648 Phosphatidylglycerol (dioctadecanoyl, n-C18:0) + 0.010648 Phosphatidylglycerol (14-methyl-hexadecanoyl, anteiso-C17) + 0.010648 Phosphatidylglycerol (15-methyl-hexadecanoyl, iso-C17) + 0.15452 L-phenylalanine + 0.0030965 Protoheme + 0.18435 L-proline + Protein biosynthesis + 0.0030965 Putrescine + 0.0030965 Pyridoxal 5-phosphate + 0.0030965 Ubiquinone-8 + 0.0030965 Riboflavin + RNA transcription + 0.17946 L-serine + 0.0030965 Siroheme + 0.0030965 sulfate + 0.0030965 Spermidine + 0.0030965 5,6,7,8-Tetrahydrofolate + 0.0030965 Thiamine diphosphate + 0.21107 L-threonine + 0.047202 L-tryptophan + 0.12068 L-tyrosine + 0.025011 Undecaprenyl diphosphate + 0.090832 UTP + 0.35223 L-valine + 0.0030965 Zinc → 0.025011 Peptidoglycan polymer (n-1 subunits) + 40 ADP + 0.0030965 apoprotein + Produced biomass + 0.0030965 Cobinamide + 0.0030965 5,6-Dimethylbenzimidazole + 40 H+ + 39.9969 phosphate + 0.4846 Diphosphate  (cytosol)

12. flavin reductase (NAD), EC 1.5.1.36, 1.5.1.41
   H+ + NADH + Riboflavin → NAD+ + Reduced riboflavin  (cytosol)
   Genes: WKA_RS19760
   MetaNetX MNXR82867

13. frdo, EC 1.18.1.2
   Reduced ferredoxin + NADP+ → Oxidized ferredoxin + H+ + NADPH  (cytosol)
   Genes: WP_000796345.1 or WKA_RS03040

14. hydrogen:ferredoxin oxidoreductase, EC 1.12.7.2
   Reduced ferredoxin → Oxidized ferredoxin + Hydrogen  (cytosol)

15. hydrogenase (ubiquinone-8: 2 protons), periplasmatic
   Hydrogen [cytosol] + 2 H+ [cytosol] + Ubiquinone-8 [cytosol] → 2 H+ [periplasm] + Ubiquinol-8 [cytosol]

16. Hydrogenase (menaquinone8: 2 protons), periplasmatic
   Hydrogen [cytosol] + 2 H+ [cytosol] + Menaquinone 8 [cytosol] → 2 H+ [periplasm] + Menaquinol 8 [cytosol]

17. Cytochrome oxidase, proton pump (Menaquinol), periplasmatic
   4 H+ [cytosol] + Menaquinol 8 [cytosol] + 0.5 O2 [cytosol] → H2O [cytosol] + 4 H+ [periplasm] + Menaquinone 8 [cytosol]

18. NADH dehydrogenase (menaquinone-8 & 0 protons), EC 1.6.5.3
   H+ + Menaquinone 8 + NADH → Menaquinol 8 + NAD+  (cytosol)
   Genes: WKA_RS17260 or WP_001295966.1
   MetaNetX MNXR83428

19. cytochrome oxidase bd (menaquinol-8: 2 protons), periplasmatic
   2 H+ [cytosol] + Menaquinol 8 [cytosol] + 0.5 O2 [cytosol] → H2O [cytosol] + 2 H+ [periplasm] + Menaquinone 8 [cytosol]

20. Dimethyl sulfoxide reductase (Menaquinol 8), EC 1.8.5.3
   Dimethyl sulfoxide + Menaquinol 8 → Dimethyl sulfide + H2O + Menaquinone 8  (cytosol)
   Genes: WKA_RS18195 and WKA_RS18200 and WKA_RS18205
   MetaNetX MNXR26703

21. Dimethyl sulfoxide reductase (Menaquinol), periplasmatic
   Dimethyl sulfoxide [periplasm] + Menaquinol 8 [cytosol] → Dimethyl sulfide [periplasm] + H2O [periplasm] + Menaquinone 8 [cytosol]

22. Ammonia-forming cytochrome c nitrite reductase, periplasmic (Menaquinol), periplasmatic
   2 H+ [periplasm] + 3 Menaquinol 8 [cytosol] + Nitrite [periplasm] → 2 H2O [periplasm] + 3 Menaquinone 8 [cytosol] + Ammonium [periplasm]

23. Nitrate reductase (Menaquinol-8), periplasmatic
   2 H+ [cytosol] + Menaquinol 8 [cytosol] + Nitrate [cytosol] → H2O [cytosol] + 2 H+ [periplasm] + Menaquinone 8 [cytosol] + Nitrite [cytosol]

24. Cytochrome c nitrite reductase, EC 1.7.2.2
   6 Ferricytochrome c + 2 H2O + Ammonium ⇌ 6 Ferrocytochrome C + 8 H+ + Nitrite  (cytosol)
   Genes: WKA_RS26570 or WKA_RS02180
   MetaNetX MNXR93873

25. Respiratory nitrate reductase, periplasmic (Menaquinol), periplasmatic
   Menaquinol 8 [cytosol] + Nitrate [periplasm] → H2O [periplasm] + Menaquinone 8 [cytosol] + Nitrite [periplasm]

26. Ammonia-forming cytochrome c nitrite reductase, periplasmic (Ubiquinol), periplasmatic
   2 H+ [periplasm] + Nitrite [periplasm] + 3 Ubiquinol-8 [cytosol] → 2 H2O [periplasm] + Ammonium [periplasm] + 3 Ubiquinone-8 [cytosol]

27. Trimethylamine N-oxide reductase (menaquinol 8), EC 1.6.6.9
   H+ + Menaquinol 8 + Trimethylamine N-oxide → H2O + Menaquinone 8 + trimethylamine  (cytosol)
   Genes: WKA_RS18205 and WKA_RS18200 and WKA_RS18195
   MetaNetX MNXR26708

28. Trimethylamine N-oxide reductase menaquinol 8 (extracellular) irreversible, periplasmatic
   H+ [periplasm] + Menaquinol 8 [cytosol] + Trimethylamine N-oxide [periplasm] → H2O [periplasm] + Menaquinone 8 [cytosol] + trimethylamine [periplasm]

29. Trimethylamine N-oxide reductase demethylmenaquinol 8 (extracellular), periplasmatic
   2-Demethylmenaquinol 8 [cytosol] + H+ [periplasm] + Trimethylamine N-oxide [periplasm] ⇌ 2-Demethylmenaquinone 8 [cytosol] + H2O [periplasm] + trimethylamine [periplasm]

30. Hydrogenase (Demethylmenaquinone-8: 2 protons), EC 1.12.99.6
   2-Demethylmenaquinone 8 + Hydrogen → 2-Demethylmenaquinol 8  (cytosol)
   Genes: (WKA_RS17865 or WKA_RS07955) and (WKA_RS07940 or WKA_RS17870)
   MetaNetX MNXR69268

31. Dimethyl sulfoxide reductase (Demethylmenaquinol 8), EC 1.8.5.3
   2-Demethylmenaquinol 8 + Dimethyl sulfoxide → 2-Demethylmenaquinone 8 + Dimethyl sulfide + H2O  (cytosol)
   Genes: WKA_RS18205 and WKA_RS18195 and WKA_RS18200
   MetaNetX MNXR26772

32. NADH dehydrogenase (demethylmenaquinone-8 & 0 protons), EC 1.6.5.3
   2-Demethylmenaquinone 8 + H+ + NADH → 2-Demethylmenaquinol 8 + NAD+  (cytosol)
   Genes: WP_001295966.1 or WKA_RS17260
   MetaNetX MNXR26765

33. Dimethyl sulfoxide reductase (2-demethylmenaquinone), periplasmatic
   2-Demethylmenaquinol 8 [cytosol] + Dimethyl sulfoxide [periplasm] → 2-Demethylmenaquinone 8 [cytosol] + Dimethyl sulfide [periplasm] + H2O [periplasm]

34. Trimethylamine N-oxide reductase (demethylmenaquinol 8), EC 1.6.6.9
   2-Demethylmenaquinol 8 + H+ + Trimethylamine N-oxide → 2-Demethylmenaquinone 8 + H2O + trimethylamine  (cytosol)
   Genes: WKA_RS18200 and WKA_RS18195 and WKA_RS18205
   MetaNetX MNXR26771

35. NADH dehydrogenase (ubiquinone-8 ), EC 1.6.5.3
   H+ + NADH + Ubiquinone-8 → NAD+ + Ubiquinol-8  (cytosol)
   Genes: WKA_RS17260 or WP_001295966.1
   MetaNetX MNXR83430

36. NADH dehydrogenase (ubiquinone-8 & 3.5 protons), periplasmatic
   4.5 H+ [cytosol] + NADH [cytosol] + Ubiquinone-8 [cytosol] → 3.5 H+ [periplasm] + NAD+ [cytosol] + Ubiquinol-8 [cytosol]

37. Nitrate reductase (Ubiquinol-8), periplasmatic
   2 H+ [cytosol] + Nitrate [cytosol] + Ubiquinol-8 [cytosol] → H2O [cytosol] + 2 H+ [periplasm] + Nitrite [cytosol] + Ubiquinone-8 [cytosol]

38. Respiratory nitrate reductase, periplasmic (Ubiquinol), periplasmatic
   Nitrate [periplasm] + Ubiquinol-8 [cytosol] → H2O [periplasm] + Nitrite [periplasm] + Ubiquinone-8 [cytosol]

39. sn-glycerol 3-phosphate:quinone oxidoreductase
   Glycerol 3-phosphate + Chinone ⇌ Dihydroxyacetone phosphate + Hydroquinone  (cytosol)
   Genes: WP_000448156.1